One subsystem of AGORA2 Paenibacillus sp HGF5, a genome-scale metabolic model of Paenibacillus sp HGF5, version 2.01: 54 reactions and 33 genes.
Reactions are grouped by the subsystem they have in other AGORA2 strains.

- N-Acetyl-beta-D-mannosaminyl-1,4-N-acetyl-D- glucosaminyldiphosphoundecaprenol + 45 CDPglycerol <=> 45 CMP + 45 H+ + Prenol-45n teichoic acid in the cytoplasm. CDP-glycerol polyglycerophosphate glycerophosphotransferase, no gene assigned.
- 45 D-alanine + 45 ATP + Prenol-45n teichoic acid => 45 AMP + 45 H2O + 45 Diphosphate + Prenol-45n teichoic acid-alanine substituted in the cytoplasm. D-alanine-polyphosphoribitol ligase, no gene assigned.
- Peptidoglycan polymer (n-1 subunits) + Prenol-45n teichoic acid-alanine substituted <=> glycerol teichoic acid (n=45), linked, D-ala substituted + Undecaprenyl phosphate in the cytoplasm. Teichoic acid D-alanine substituted export, no gene assigned.
- UDP-N-acetyl-alpha-D-glucosamine(2-) + Undecaprenyl phosphate => UMP + Undecaprenyl diphospho N-acetyl-glucosamine in the cytoplasm. UDP-N-acetylglucosamine:undecaprenylphosphate N-acetylglucosamine -1-phosphate transferase (EC 2.7.8.33), encoded by HMPREF9412_RS23420 or HMPREF9412_RS04500.
- H2O + 30 UDP-N-acetyl-D-galactosamine(2-) + 30 UDPglucose <=> minor teichoic acid (acetylgalactosamine glucose phosphate, n=30) + 30 UDP + 30 UMP in the cytoplasm. Minor teichoic acid synthesis (n=30), no gene assigned.
- 45 UDP-N-acetyl-D-galactosamine(2-) + 45 UDP-D-glucuronate <=> 45 H+ + teichuronic acid (GlcA + GalNac, 45 repeating unit) + 45 UDP + 45 UMP in the cytoplasm. teichuronic acid n=45 unlinked GalNAc-GlcA repeated, encoded by unknown genes and HMPREF9412_RS26840 and unknown genes.
- UDP-N-acetylmuramoyl-L-alanyl-gamma-D-glutamyl-L-lysyl-D-alanyl-D-alanine + Undecaprenyl phosphate => Undecaprenyl-diphospho-N-acetylmuramoyl-L-alanyl-gamma-D-glutamyl-L-lysyl-D-alanyl-D-alanine + UMP in the cytoplasm. phospho-N-acetylmuramoyl-pentapeptide-transferase (gamma-glutamate) (EC 2.7.8.13), encoded by HMPREF9412_RS07535 or HMPREF9412_RS00985.
- Undecaprenyl-diphospho-N-acetylmuramoyl-L-alanyl-gamma-D-glutamyl-L-lysyl-D-alanyl-D-alanine + UDP-N-acetyl-alpha-D-glucosamine(2-) => H+ + Undecaprenyl-diphospho-N-acetylmuramoyl-(N-acetylglucosamine)-L-alanyl-gamma-D-glutamyl-L-lysyl-D-alanyl-D-alanine + UDP in the cytoplasm. UDP-N-acetylglucosamine-N-acetylmuramyl-(pentapeptide)pyrophosphoryl-undecaprenol N-acetylglucosamine transferase (EC 2.4.1.227), encoded by HMPREF9412_RS02450.
- ATP + Ammonium + Undecaprenyl-diphospho-N-acetylmuramoyl-(N-acetylglucosamine)-L-alanyl-gamma-D-glutamyl-L-lysyl-D-alanyl-D-alanine => ADP + H+ + phosphate + Undecaprenyl-diphospho-N-acetylmuramoyl-(N-acetylglucosamine)-L-alanyl-D-isoglutaminyl-L-lysyl-D-alanyl-D-alanine in the cytoplasm. glutamine synthetase (uaaGgla) (EC 6.3.1.2), encoded by HMPREF9412_RS31495 or HMPREF9412_RS30790.
- Undecaprenyl phosphate + UDP-N-acetylmuramoyl-L-alanyl-D-glutamyl-meso-2,6-diaminopimeloyl-D-alanyl-D-alanine => Undecaprenyl-diphospho-N-acetylmuramoyl-L-alanyl-D-glutamyl-meso-2,6-diaminopimeloyl-D-alanyl-D-alanine + UMP in the cytoplasm. phospho-N-acetylmuramoyl-pentapeptide-transferase (meso-2,6-diaminopimelate) (EC 2.7.8.13), encoded by HMPREF9412_RS07535 or HMPREF9412_RS00985.
- UDP-N-acetyl-alpha-D-glucosamine(2-) + Undecaprenyl-diphospho-N-acetylmuramoyl-L-alanyl-D-glutamyl-meso-2,6-diaminopimeloyl-D-alanyl-D-alanine => H+ + Undecaprenyl-diphospho-N-acetylmuramoyl-(N-acetylglucosamine)-L-ala-D-glu-meso-2,6-diaminopimeloyl-D-ala-D-ala + UDP in the cytoplasm. UDP-N-acetylglucosamine-N-acetylmuramyl-(pentapeptide)pyrophosphoryl-undecaprenol N-acetylglucosamine transferase (EC 2.4.1.227), encoded by HMPREF9412_RS02450.
- ATP + Ammonium + Undecaprenyl-diphospho-N-acetylmuramoyl-(N-acetylglucosamine)-L-ala-D-glu-meso-2,6-diaminopimeloyl-D-ala-D-ala => ADP + H+ + phosphate + Undecaprenyl-diphospho-N-acetylmuramoyl-(N-acetylglucosamine)-L-alanyl-D-glutaminyl-meso-2,6-diaminopimeloyl-D-alanyl-D-alanine in the cytoplasm. glutamine synthetase (uaagmda) (EC 6.3.1.2), encoded by HMPREF9412_RS31495 or HMPREF9412_RS30790.
- Peptidoglycan polymer (n-1 subunits) + H+ + Undecaprenyl-diphospho-N-acetylmuramoyl-(N-acetylglucosamine)-L-ala-D-glu-meso-2,6-diaminopimeloyl-D-ala-D-ala => Peptidoglycan polymer (n subunits) + CO2 + Undecaprenyl diphosphate in the cytoplasm. Peptidoglycan subunit synthesis, encoded by HMPREF9412_RS07675 or HMPREF9412_RS29340 or HMPREF9412_RS01965.
- H2O + Undecaprenyl diphosphate => H+ + phosphate + Undecaprenyl phosphate in the cytoplasm. undecaprenyl-diphosphatase (EC 3.6.1.27), encoded by HMPREF9412_RS22040 or HMPREF9412_RS26590 or HMPREF9412_RS13990 or HMPREF9412_RS30245.
- Peptidoglycan polymer (n-1 subunits) + Prenol-45n teichoic acid-glucose substituted <=> glycerol teichoic acid (n=45), linked, glucose substituted + Undecaprenyl phosphate in the cytoplasm. Teichoic acid glucose substituted export, no gene assigned.
- Peptidoglycan polymer (n-1 subunits) + Prenol-45n teichoic acid <=> glycerol teichoic acid (n=45), linked, unsubstituted + Undecaprenyl phosphate in the cytoplasm. Teichoic acid unsubstituted export, no gene assigned.
- Prenol-45n teichoic acid + 45 UDPglucose <=> 45 H+ + Prenol-45n teichoic acid-glucose substituted + 45 UDP in the cytoplasm. Polyglycerol-phosphate alpha-glucosyltransferase, no gene assigned.
- Acetyl-CoA + D-Glucosamine 1-phosphate => N-Acetyl-D-glucosamine 1-phosphate + CoA + H+ in the cytoplasm. glucosamine-1-phosphate N-acetyltransferase (EC 2.3.1.157), encoded by HMPREF9412_RS12570 and HMPREF9412_RS12570.
- ATP + Ammonium + Undecaprenyl-diphospho-N-acetylmuramoyl-(N-acetylglucosamine)-L-alanyl-D-glutamyl-L-lysyl-D-alanyl-D-alanine => ADP + H+ + phosphate + Undecaprenyl-diphospho-N-acetylmuramoyl-(N-acetylglucosamine)-L-alanyl-D-glutaminyl-L-lysyl-D-alanyl-D-alanine in the cytoplasm. glutamine synthetase (uaaAgld) (EC 6.3.1.2), encoded by HMPREF9412_RS30790 or HMPREF9412_RS31495.
- Glycerol 3-phosphate + fa6coa,Iso-C16:0 CoA Isohexadecanoyl-CoA <=> 1-hexadecanoyl-sn-glycerol 3-phosphate + CoA in the cytoplasm. Hexadecanoyl(palmitoyl)-glycerol-3-phosphate O-acyltransferase, encoded by HMPREF9412_RS26900 and HMPREF9412_RS27800.
- 1,2-Diisoheptadecanoyl-sn-glycerol + UDPglucose <=> H+ + Monoglucosyl-1,2 diisoheptadecanoylglycerol + UDP in the cytoplasm. isoheptadecanoyl-UDP-glucosyltransferase (monoglucosyl), encoded by HMPREF9412_RS29540 or HMPREF9412_RS00780 or HMPREF9412_RS05710.
- Monoglucosyl-1,2 diisoheptadecanoylglycerol + UDPglucose <=> Diglucosyl-1,2 diisoheptadecanoylglycerol + H+ + UDP in the cytoplasm. isoheptadecanoyl-UDP-glucosyltransferase (diglucosyl), encoded by HMPREF9412_RS00780 or HMPREF9412_RS05710 or HMPREF9412_RS29540.
- 1,2-Diisopentadecanoyl-sn-glycerol + UDPglucose <=> H+ + Monoglucosyl-1,2 diisopentadecanoylglycerol + UDP in the cytoplasm. isopentadecanoyl-UDP-glucosyltransferase (monoglucosyl), encoded by HMPREF9412_RS29540 or HMPREF9412_RS00780 or HMPREF9412_RS05710.
- Monoglucosyl-1,2 diisopentadecanoylglycerol + UDPglucose <=> Diglucosyl-1,2 diisopentadecanoylglycerol + H+ + UDP in the cytoplasm. isopentadecanoyl-UDP-glucosyltransferase (diglucosyl), encoded by HMPREF9412_RS29540 or HMPREF9412_RS05710 or HMPREF9412_RS00780.
- 1,2-Diisotetradecanoyl-sn-glycerol + UDPglucose <=> H+ + Monoglucosyl-1,2 diisotetradecanoylglycerol + UDP in the cytoplasm. isotetradecanoyl-UDP-glucosyltransferase (monoglucosyl), encoded by HMPREF9412_RS29540 or HMPREF9412_RS00780 or HMPREF9412_RS05710.
- Monoglucosyl-1,2 diisotetradecanoylglycerol + UDPglucose <=> Diglucosyl-1,2 diisotetradecanoylglycerol + H+ + UDP in the cytoplasm. isotetradecanoyl-UDP-glucosyltransferase (diglucosyl), encoded by HMPREF9412_RS00780 or HMPREF9412_RS05710 or HMPREF9412_RS29540.
- 1,2-Diisohexadecanoyl-sn-glycerol + UDPglucose <=> H+ + Monoglucosyl-1,2 diisohexadecanoylglycerol + UDP in the cytoplasm. isohexadecanoyl-UDP-glucosyltransferase (monoglucosyl), encoded by HMPREF9412_RS29540 or HMPREF9412_RS00780 or HMPREF9412_RS05710.
- Monoglucosyl-1,2 diisohexadecanoylglycerol + UDPglucose <=> Diglucosyl-1,2 diisohexadecanoylglycerol + H+ + UDP in the cytoplasm. isohexadecanoyl-UDP-glucosyltransferase (diglucosyl), encoded by HMPREF9412_RS29540 or HMPREF9412_RS05710 or HMPREF9412_RS00780.
- 1,2-Diacyl-sn-glycerol (ditetradecanoyl, n-C14:0) + UDPglucose <=> H+ + Monoglucosyl-1,2 dimyristoylglycerol + UDP in the cytoplasm. Myristoyl-UDP-glucosyltransferase monoglucosyl, encoded by HMPREF9412_RS29540 or HMPREF9412_RS05710 or HMPREF9412_RS00780.
- Monoglucosyl-1,2 dimyristoylglycerol + UDPglucose <=> Diglucosyl-1,2 dimyristoylglycerol + H+ + UDP in the cytoplasm. Myristoyl-UDP-glucosyltransferase diglucosyl, encoded by HMPREF9412_RS05710 or HMPREF9412_RS00780 or HMPREF9412_RS29540.
- D-Glucosamine 1-phosphate <=> D-Glucosamine 6-phosphate in the cytoplasm. phosphoglucosamine mutase (EC 5.4.2.10), encoded by HMPREF9412_RS01765.
- 1,2-Diacyl-sn-glycerol (dihexadecanoyl, n-C16:0) + UDPglucose <=> H+ + Monoglucosyl-1,2 dipalmitoylglycerol + UDP in the cytoplasm. Palmitoyl-UDP-glucosyltransferase monoglucosyl, encoded by HMPREF9412_RS00780 or HMPREF9412_RS05710 or HMPREF9412_RS29540.
- Monoglucosyl-1,2 dipalmitoylglycerol + UDPglucose <=> Diglucosyl-1,2 dipalmitoylglycerol + H+ + UDP in the cytoplasm. Palmitoyl-UDP-glucosyltransferase diglucosyl, encoded by HMPREF9412_RS29540 or HMPREF9412_RS00780 or HMPREF9412_RS05710.
- Glycerol 3-phosphate + Stearoyl-CoA (n-C18:0CoA) => 1-octadecanoyl-sn-glycerol 3-phosphate + CoA in the cytoplasm. Stearoyl-glycerol-3-phosphate O-acyltransferase, encoded by HMPREF9412_RS27800 and HMPREF9412_RS26900.
- 1,2-Diacyl-sn-glycerol (dioctadecanoyl, n-C18:0) + UDPglucose => H+ + Monoglucosyl-1,2 distearoylglycerol + UDP in the cytoplasm. Stearoyl-UDP-glucosyltransferase monoglucosyl, encoded by HMPREF9412_RS29540 or HMPREF9412_RS00780 or HMPREF9412_RS05710.
- Monoglucosyl-1,2 distearoylglycerol + UDPglucose => Diglucosyl-1,2 distearoylglycerol + H+ + UDP in the cytoplasm. Stearoyl-UDP-glucosyltransferase diglucosyl, encoded by HMPREF9412_RS00780 or HMPREF9412_RS05710 or HMPREF9412_RS29540.
- Glycerol 3-phosphate + Tetradecanoyl-CoA (n-C14:0CoA) <=> 1-tetradecanoyl-sn-glycerol 3-phosphate + CoA in the cytoplasm. Tetradecanoyl-CoA(myristoyl)-glycerol-3-phosphate O-acyltransferase, encoded by HMPREF9412_RS27800 and HMPREF9412_RS26900.
- dTDP-4-dehydro-6-deoxy-alpha-D-glucose(2-) => dTDP-4-dehydro-6-deoxy-L-mannose(2-) in the cytoplasm. DTDP-4-Dehydrorhamnose 3, 5-Epimerase (EC 5.1.3.13), encoded by HMPREF9412_RS27050 or HMPREF9412_RS11270.
- Myristoyllipoteichoic acid (n=24), linked, unsubstituted + 24 UDP-N-acetyl-alpha-D-glucosamine(2-) <=> 24 H+ + Myristoyllipoteichoic acid (n=24), linked, N-acetyl-D-glucosamine + 24 UDP in the cytoplasm. myristoyl-lipoteichoic acid synthesis (n=24), linked, N-acetylglucosamine substituted (EC 2.7.8.-), encoded by HMPREF9412_RS04500 or HMPREF9412_RS23420.
- Palmitoyllipoteichoic acid (n=24), linked, unsubstituted + 24 UDP-N-acetyl-alpha-D-glucosamine(2-) <=> 24 H+ + Palmitoyllipoteichoic acid (n=24), linked, N-acetyl-D-glucosamine + 24 UDP in the cytoplasm. palmitoyl-lipoteichoic acid synthesis (n=24), linked, N-acetylglucosamine substituted (EC 2.7.8.-), encoded by HMPREF9412_RS04500 or HMPREF9412_RS23420.
- Stearoyllipoteichoic acid (n=24), linked, unsubstituted + 24 UDP-N-acetyl-alpha-D-glucosamine(2-) <=> 24 H+ + Stearoyllipoteichoic acid (n=24), linked, N-acetyl-D-glucosamine + 24 UDP in the cytoplasm. stearoyl-lipoteichoic acid synthesis (n=24), linked, N-acetylglucosamine substituted (EC 2.7.8.-), encoded by HMPREF9412_RS23420 or HMPREF9412_RS04500.
- Anteisopentadecanoyllipoteichoic acid (n=24), linked, unsubstituted + 24 UDP-N-acetyl-alpha-D-glucosamine(2-) <=> Anteisopentadecanoyllipoteichoic acid (n=24), linked, N-acetyl-D-glucosamine + 24 H+ + 24 UDP in the cytoplasm. anteisopentadecanoyl-lipoteichoic acid synthesis (n=24), linked, N-acetylglucosamine substituted (EC 2.7.8.-), encoded by HMPREF9412_RS23420 or HMPREF9412_RS04500.
- Anteisoheptadecanoyllipoteichoic acid (n=24), linked, unsubstituted + 24 UDP-N-acetyl-alpha-D-glucosamine(2-) <=> Anteisoheptadecanoyllipoteichoic acid (n=24), linked, N-acetyl-D-glucosamine + 24 H+ + 24 UDP in the cytoplasm. anteisoheptadecanoyl-lipoteichoic acid synthesis (n=24), linked, N-acetylglucosamine substituted (EC 2.7.8.-), encoded by HMPREF9412_RS23420 or HMPREF9412_RS04500.
- Isotetradecanoyllipoteichoic acid (n=24), linked, unsubstituted + 24 UDP-N-acetyl-alpha-D-glucosamine(2-) <=> 24 H+ + Isotetradecanoyllipoteichoic acid (n=24), linked, N-acetyl-D-glucosamine + 24 UDP in the cytoplasm. isotetradecanoyl-lipoteichoic acid synthesis (n=24), linked, N-acetylglucosamine substituted (EC 2.7.8.-), encoded by HMPREF9412_RS04500 or HMPREF9412_RS23420.
- Isopentadecanoyllipoteichoic acid (n=24), linked, unsubstituted + 24 UDP-N-acetyl-alpha-D-glucosamine(2-) <=> 24 H+ + Isopentadecanoyllipoteichoic acid (n=24), linked, N-acetyl-D-glucosamine + 24 UDP in the cytoplasm. isopentadecanoyl-lipoteichoic acid synthesis (n=24), linked, N-acetylglucosamine substituted (EC 2.7.8.-), encoded by HMPREF9412_RS04500 or HMPREF9412_RS23420.
- Isohexadecanoyllipoteichoic acid (n=24), linked, unsubstituted + 24 UDP-N-acetyl-alpha-D-glucosamine(2-) <=> 24 H+ + Isohexadecanoyllipoteichoic acid (n=24), linked, N-acetyl-D-glucosamine + 24 UDP in the cytoplasm. isohexadecanoyl-lipoteichoic acid synthesis (n=24), linked, N-acetylglucosamine substituted (EC 2.7.8.-), encoded by HMPREF9412_RS23420 or HMPREF9412_RS04500.
- Isoheptadecanoyllipoteichoic acid (n=24), linked, unsubstituted + 24 UDP-N-acetyl-alpha-D-glucosamine(2-) <=> 24 H+ + Isoheptadecanoyllipoteichoic acid (n=24), linked, N-acetyl-D-glucosamine + 24 UDP in the cytoplasm. isoheptadecanoyl-lipoteichoic acid synthesis (n=24), linked, N-acetylglucosamine substituted (EC 2.7.8.-), encoded by HMPREF9412_RS23420 or HMPREF9412_RS04500.
- H+ + NADPH + UDP-N-acetyl-3-O-(1-carboxyvinyl)-D-glucosamine => NADP+ + UDP-N-acetylmuramate in the cytoplasm. UDP-N-acetylenolpyruvoylglucosamine reductase (EC 1.1.1.158), encoded by HMPREF9412_RS18190 or HMPREF9412_RS02445.
- L-alanine + ATP + UDP-N-acetylmuramate => ADP + H+ + phosphate + UDP-N-acetylmuramoyl-L-alanine in the cytoplasm. UDP-N-acetylmuramoyl-L-alanine synthetase (EC 6.3.2.8), encoded by HMPREF9412_RS22225.
- ATP + D-Glutamate + UDP-N-acetylmuramoyl-L-alanine => ADP + H+ + phosphate + UDP-N-acetylmuramoyl-L-alanyl-D-glutamate in the cytoplasm. UDP-N-acetylmuramoyl-L-alanyl-D-glutamate synthetase (EC 6.3.2.9), encoded by HMPREF9412_RS02460.
- meso-2,6-Diaminoheptanedioate + ATP + UDP-N-acetylmuramoyl-L-alanyl-D-glutamate => ADP + H+ + phosphate + UDP-N-acetylmuramoyl-L-alanyl-D-gamma-glutamyl-meso-2,6-diaminopimelate in the cytoplasm. UDP-N-acetylmuramoyl-L-alanyl-D-glutamyl-meso-2,6-diaminopimelate synthetase (EC 6.3.2.13), encoded by HMPREF9412_RS13395 or HMPREF9412_RS07545.
- D-Alanyl-D-alanine + ATP + UDP-N-acetylmuramoyl-L-alanyl-D-gamma-glutamyl-meso-2,6-diaminopimelate => ADP + H+ + phosphate + UDP-N-acetylmuramoyl-L-alanyl-D-glutamyl-meso-2,6-diaminopimeloyl-D-alanyl-D-alanine in the cytoplasm. UDP-N-acetylmuramoyl-L-alanyl-D-glutamyl-meso-2,6-diaminopimeloyl-D-alanyl-D-alanine synthetase (EC 6.3.2.15), no gene assigned.
- Farnesyl diphosphate + 8 Isopentenyl diphosphate => 8 Diphosphate + Undecaprenyl diphosphate in the cytoplasm. Undecaprenyl diphosphate synthase (EC 2.5.1.31), encoded by HMPREF9412_RS25595.
- 2-Octaprenyl-6-methoxy-1,4-benzoquinone + S-Adenosyl-L-methionine => 2-Octaprenyl-3-methyl-6-methoxy-1,4-benzoquinone + S-Adenosyl-L-homocysteine + H+ in the cytoplasm. URFGTT (EC 2.1.1.-), encoded by HMPREF9412_RS18400 or HMPREF9412_RS27020.

Genes: HMPREF9412_RS23420, HMPREF9412_RS04500, HMPREF9412_RS12570, HMPREF9412_RS30790, HMPREF9412_RS31495, HMPREF9412_RS26900, HMPREF9412_RS27800, HMPREF9412_RS00780, HMPREF9412_RS05710, HMPREF9412_RS29540, HMPREF9412_RS07535, HMPREF9412_RS00985, HMPREF9412_RS07675, HMPREF9412_RS29340, HMPREF9412_RS01965, HMPREF9412_RS01765, HMPREF9412_RS27050, HMPREF9412_RS11270, HMPREF9412_RS26840, HMPREF9412_RS13395, HMPREF9412_RS07545, HMPREF9412_RS02450, HMPREF9412_RS02460, HMPREF9412_RS22225, HMPREF9412_RS18190, HMPREF9412_RS02445, HMPREF9412_RS22040, HMPREF9412_RS26590, HMPREF9412_RS13990, HMPREF9412_RS30245, HMPREF9412_RS25595, HMPREF9412_RS18400, HMPREF9412_RS27020

Subsystem: Cell wall biosynthesis